Central Metabolism in an organism or community that the file does not name
Subsystem of SRR9220682.asm1 (Gibbons-Lab/2021_microbiome_course_data), a genome-scale metabolic model of an organism or community that the file does not name. It holds 5 reactions and 6 genes.
The model file names no subsystems; reactions are grouped by the subsystem or pathway that their identifiers have in BiGG, VMH, KEGG or MetaCyc, so a group may be only a fragment of its pathway.

reaction | equation | compartment | EC | gene rule | PMID
13PPDH: 1,3-propanediol dehydrogenase | 3-Hydroxypropanal + H+ + NADH ⇌ 1,3-Propanediol + NAD+ | cytosol | 1.1.1.202 | k141_47_163 or k141_47_186 | -
FRD2rpp: Fumarate reductase / succinate dehydrogenase (irreversible) (periplasmic, membrane potential dissipating) | 2 H+ [periplasm] + Menaquinone 8 [cytosol] + Succinate [cytosol] → Fumarate [cytosol] + 2 H+ [cytosol] + Menaquinol 8 [cytosol] | several | - | k141_105_92 | -
IBTMr: Isobutyryl-CoA mutase | Butanoyl-CoA ⇌ Isobutyryl-CoA | cytosol | 5.4.99.13 | - | -
INS2D: Inositol 2-dehydrogenase | Myo-Inositol + NAD+ → 2-Inosose + H+ + NADH | cytosol | 1.1.1.18 | k141_105_1 or k141_112_57 | -
PPDK: Pyruvate,phosphate dikinase. | ATP + Phosphate + Pyruvate → AMP + H+ + Phosphoenolpyruvate + Diphosphate | cytosol | 2.7.9.1 | k141_112_138 | -

Genes: k141_47_163, k141_47_186, k141_105_92, k141_105_1, k141_112_57, k141_112_138